One subsystem of lane122s000528_shovill (franciscozorrilla/soil_auxo), a genome-scale metabolic model of an organism or community that the file does not name: 11 reactions and 14 genes.
The model file names no subsystems; reactions are grouped by the subsystem or pathway that their identifiers have in BiGG, VMH, KEGG or MetaCyc, so a group may be only a fragment of its pathway.

reaction | equation | compartment | EC | gene rule | PMID
Adenylyl-sulfate kinase | Adenosine 5'-phosphosulfate + ATP → ADP + H+ + 3'-Phosphoadenylyl sulfate | cytosol | 2.7.1.25 | contig00001_339 or contig00001_839 | -
Phosphoadenylyl-sulfate reductase (thioredoxin) | 3'-Phosphoadenylyl sulfate + Reduced thioredoxin → 2 H+ + Adenosine 3',5'-bisphosphate + Sulfite + Oxidized thioredoxin | cytosol | 1.8.4.8 | contig00001_342 or contig00002_861 or contig00004_121 | -
Alanyl aminopeptidase (cys-gly) | Cys Gly + H2O → L-Cysteine + Glycine | cytosol | 3.4.11.1, 3.4.11.2, 3.4.11.23, 3.4.13.-, 3.4.13.18 | contig00002_390 or contig00002_761 or contig00003_561 | -
Cysteine desulfurase | L-Cysteine ⇌ L-Alanine + Sulfur | cytosol | - | contig00002_761 | -
Cysteine transaminase | 2-Oxoglutarate + L-Cysteine → L-Glutamate + Mercaptopyruvate | cytosol | 2.6.1.1, 2.6.1.3 | contig00004_191 | -
Serine O-acetyltransferase | Acetyl-CoA + L-Serine ⇌ O-Acetyl-L-serine + CoA | cytosol | 2.3.1.30 | contig00001_813 or contig00007_11 | -
Cysteine synthase  Thiosulfate | O-Acetyl-L-serine + Reduced thioredoxin + Thiosulfate → Acetate + L-Cysteine + H+ + Sulfite + Oxidized thioredoxin | cytosol | 2.5.1.47, 2.5.1.49, 4.2.99.8 | contig00008_10 | -
Cysteine synthase | O-Acetyl-L-serine + Hydrogen sulfide → Acetate + L-Cysteine + H+ | cytosol | 2.5.1.47, 2.5.1.65 | contig00002_1011 | -
Cysteine synthase | O-Acetyl-L-serine + Hydrogen sulfide → Acetate + L-Cysteine + H+ | cytosol | 2.5.1.47, 2.5.1.65 | contig00008_10 | -
O-acetyl-L-serine sulfhydrylase | O-Acetyl-L-serine + Thiosulfate → Acetate + S-Sulfo-L-cysteine | cytosol | 2.5.1.47 | contig00001_738 or contig00008_10 | -
S-sulfo-L-cysteine sulfite lyase | 2 Reduced glutathione + S-Sulfo-L-cysteine → L-Cysteine + Oxidized glutathione + H+ + Sulfite | cytosol | - | - | -

Genes: contig00001_339, contig00001_839, contig00008_10, contig00002_390, contig00002_761, contig00003_561, contig00002_1011, contig00004_191, contig00001_342, contig00002_861, contig00004_121, contig00001_813, contig00007_11, contig00001_738

Subsystem: Cysteine Metabolism